Inositol phosphate metabolism in Actinobacillus pleuropneumoniae serovar 2 str S1536
Subsystem of AGORA2 Actinobacillus pleuropneumoniae serovar 2 str S1536, a genome-scale metabolic model of Actinobacillus pleuropneumoniae serovar 2 str S1536, version 2.01. It holds 8 reactions and 7 genes.

1. 1-Phosphatidyl-1D-Myo-Inositol-3, 4-Bisphosphate 4-Phosphohydrolase (HMR_6549), EC 3.1.3.66
   H2O + 1-phosphatidyl-1D-myo-inositol 3,4-bisphosphate(5-) -> 1-phosphatidyl-1D-myo-inositol 3-phosphate(3-) + phosphate  (cytosol)
   Genes: APPSER2_RS06390

2. Inositol-1, 4, 5-Trisphosphate 3-Kinase (MI145PK)
   ATP + 1D-myo-inositol 1,4,5-trisphosphate(6-) -> ADP + H+ + 1D-myo-inositol 1,3,4,5-tetrakisphosphate(8-)  (cytosol)
   Genes: DRF63_RS06955 [WP_005598320.1] or WP_005601819.1 or APPSER2_RS06210

3. Myo-Inositol 1-Phosphatase (MI1PP), EC 3.1.3.25
   H2O + 1D-myo-inositol 1-phosphate(2-) -> myo-inositol + phosphate  (cytosol)
   Genes: APPSER2_RS00910

4. Inositol-3, 4-Bisphosphate 4-Phosphatase (MI34PP), EC 3.1.3.66
   H2O + 1D-myo-Inositol 3,4-bisphosphate -> 1D-myo-inositol 3-phosphate(2-) + phosphate  (cytosol)
   Genes: APPSER2_RS06390

5. Myo-Inositol 3-Phosphatase (MI3PP), EC 3.1.3.25
   H2O + 1D-myo-inositol 3-phosphate(2-) -> myo-inositol + phosphate  (cytosol)
   Genes: APPSER2_RS00910

6. Myo-Inositol 4-Phosphatase (MI4PP), EC 3.1.3.25
   H2O + 1D-myo-inositol 4-phosphate(2-) -> myo-inositol + phosphate  (cytosol)
   Genes: APPSER2_RS00910

7. myo-Inositol-hexakisphosphate 6-phosphohydrolase (MINOHPPH)
   H2O + myo-inositol hexakisphosphate(12-) <-> myo-inositol 1,3,4,5,6-pentakisphosphate(10-) + phosphate  (cytosol)
   Genes: APPSER2_RS05960

8. ATP:1-phosphatidyl-1D-myo-inositol-4-phosphate 5-phosphotransferase (PMIPPT)
   ATP + 1-phosphatidyl-1D-myo-inositol 4-phosphate(3-) <-> ADP + H+ + phosphatidylinositol 4,5-bisphosphate  (cytosol)
   Genes: aroK [WP_005618763.1]